Tetracycline biosynthesis in Corynebacterium pseudotuberculosis 1/06-A
Subsystem of Path2Models BMID000000142737, a genome-scale metabolic model of Corynebacterium pseudotuberculosis 1/06-A. It holds 1 reaction and 2 genes.
The model assigns no subsystems; reactions are grouped by the KEGG pathway of their KEGG reaction, so a group may be only a fragment of its pathway. Arrows are two-way because the pipeline did not curate directions.

reaction | equation | compartment | EC | gene rule | PMID
MNXR358_i: Acetyl-CoA:carbon-dioxide ligase (ADP-forming) | H(+) + malonyl-CoA(5-) + ADP + phosphate <-> acetyl-CoA(4-) + ATP + bicarbonate | intracellular | 6.4.1.2 | Cp106_0591 or Cp106_0467 | -